Alternate Carbon, Levulinate Metabolism in an organism or community that the file does not name
Subsystem of SRR9275157.asm1 (Gibbons-Lab/2021_microbiome_course_data), a genome-scale metabolic model of an organism or community that the file does not name. It holds 7 reactions and 2 genes.
The model file names no subsystems; reactions are grouped by the subsystem or pathway that their identifiers have in BiGG, VMH, KEGG or MetaCyc, so a group may be only a fragment of its pathway.

1. Levulinate CoA ligase
   4 Oxopentanoate + ATP + Coenzyme A → 4 Oxopentanoyl CoA + AMP + Diphosphate  (cytosol)
   Genes: k141_111_54

2. 4 Oxopentanoyl CoA 4 dehydrogenase (NAD)
   4 Oxopentanoyl CoA + H+ + Nicotinamide adenine dinucleotide - reduced → 4 Hydroxypentanoyl CoA + Nicotinamide adenine dinucleotide  (cytosol)
   Genes: k141_16_11

3. 4 Hydroxypentanoyl CoA kinase
   4 Hydroxypentanoyl CoA + ATP → 4 Phosphooxypentanoyl CoA + ADP + H+  (cytosol)

4. 4 (Phosphooxy pentanoyl CoA mutase
   4 Phosphooxypentanoyl CoA → 3 Pentenoyl CoA + Phosphate  (cytosol)

5. 4 (Phosphooxy pentanoyl CoA mutase
   3 Pentenoyl CoA ⇌ 2 Pentenoyl CoA  (cytosol)

6. 4 (Phosphooxy pentanoyl CoA mutase
   2 Pentenoyl CoA + H2O → 3-Hydroxypentoyl-CoA  (cytosol)

7. 4 Oxopentanoyl CoA 4 dehydrogenase (NADP)
   4 Oxopentanoyl CoA + H+ + Nicotinamide adenine dinucleotide phosphate - reduced → 4 Hydroxypentanoyl CoA + Nicotinamide adenine dinucleotide phosphate  (cytosol)
   Genes: k141_16_11